AGORA2 Enterococcus faecium UAA1019: Nucleotide interconversion
Organism: Enterococcus faecium UAA1019
58 reactions and 32 genes.

1. Adenylate Kinase (ADK1), EC 2.7.4.3
   AMP + ATP ⇌ 2 ADP  (cytosol)
   Genes: 1158547.3.124_17.peg

2. Adentylate Kinase (GTP) (ADK3), EC 2.7.4.10, 2.7.4.4
   AMP + GTP ⇌ ADP + GDP  (cytosol)
   Genes: 1158547.3.124_17.peg

3. Adenylate Cyclase (ADNCYC), EC 4.6.1.1
   ATP → 3,5-cyclic AMP(1-) + Diphosphate  (cytosol)
   Genes: U9Q_RS12810 or U9Q_RS12810

4. ADPribose Diphosphatase (ADPRDP), EC 3.6.1.13
   ADPribose + H2O → AMP + 2 H+ + alpha-D-Ribose 5-phosphate  (cytosol)
   Genes: U9Q_RS13530

5. 3, 5-Bisphosphate Nucleotidase (BPNT), EC 3.1.3.7, 3.1.3.97
   H2O + adenosine 3,5-bismonophosphate(4-) → AMP + phosphate  (cytosol)

6. ATPcytidine 5-Phosphotransferase (CYTDK1), EC 2.7.1.213, 2.7.1.48
   ATP + Cytidine → ADP + CMP + H+  (cytosol)
   Genes: U9Q_RS04680

7. cytidine kinase (GTP) (CYTDK2), EC 2.7.1.213, 2.7.1.48
   Cytidine + GTP → CMP + GDP + H+  (cytosol)
   Genes: U9Q_RS04680

8. Cytidylate Kinase (CMP) (CYTK1), EC 2.7.4.14, 2.7.4.25
   ATP + CMP ⇌ ADP + CDP  (cytosol)
   Genes: U9Q_RS06830

9. adenylate kinase (CTP) (ADK5)
   AMP + CTP ⇌ ADP + CDP  (cytosol)
   Genes: 1158547.3.124_17.peg

10. Nucleoside-Diphosphate Kinase (ATP:CDP) (NDPK3), EC 2.7.4.6
   ATP + CDP ⇌ ADP + CTP  (cytosol)
   Genes: U9Q_RS13940

11. ribonucleoside-triphosphate reductase (CTP) (RNTR3), EC 1.17.4.2
   CTP + Reduced thioredoxin → dCTP + H2O + Oxidized thioredoxin  (cytosol)
   Genes: U9Q_RS14455

12. adenylate kinase (dCTP) (ADK8)
   AMP + dCTP ⇌ ADP + dCDP  (cytosol)
   Genes: 1158547.3.124_17.peg

13. Cytidylate Kinase (dCMP) (CYTK2), EC 2.7.4.13, 2.7.4.14, 2.7.4.25
   ATP + dCMP ⇌ ADP + dCDP  (cytosol)
   Genes: U9Q_RS06830

14. Nucleoside-Diphosphate Kinase (ATP:dCDP) (NDPK7), EC 2.7.4.6
   ATP + dCDP ⇌ ADP + dCTP  (cytosol)
   Genes: U9Q_RS13940

15. Ribonucleoside-Diphosphate Reductase (CDP) (RNDR3), EC 1.17.4.1
   CDP + Reduced thioredoxin → dCDP + H2O + Oxidized thioredoxin  (cytosol)
   Genes: U9Q_RS14030 and U9Q_RS12620 and U9Q_RS12625

16. Deoxyadenosine Kinase (DADNK), EC 2.7.1.145, 2.7.1.74, 2.7.1.76
   ATP + 2-deoxyadenosine → ADP + dAMP(2-) + H+  (cytosol)
   Genes: (U9Q_RS13900 or U9Q_RS05825 or U9Q_RS04945) and (U9Q_RS04945 or U9Q_RS05825 or U9Q_RS13900)

17. ATP:AMP Phosphotransferase Ec:2.7.4.11 (r0345)
   ATP + dAMP(2-) ⇌ ADP + dADP  (cytosol)
   Genes: U9Q_RS04230

18. adenylate kinase (dATP) (ADK7)
   AMP + dATP ⇌ ADP + dADP  (cytosol)
   Genes: 1158547.3.124_17.peg

19. guanylate kinase (GMPdATP) (GK2), EC 2.7.4.8
   dATP + GMP ⇌ dADP + GDP  (cytosol)
   Genes: U9Q_RS18015 or U9Q_RS08350

20. Nucleoside-Diphosphate Kinase (ATP:dADP) (NDPK8), EC 2.7.4.6
   ATP + dADP ⇌ ADP + dATP  (cytosol)
   Genes: U9Q_RS13940

21. Deoxyuridine Kinase (ATP:Deoxyuridine) (DURIK1), EC 2.7.1.145, 2.7.1.21
   ATP + Deoxyuridine → ADP + dUMP + H+  (cytosol)
   Genes: U9Q_RS12240

22. Thymidylate Synthase (TMDS), EC 2.1.1.45
   dUMP + 5,10-Methylenetetrahydrofolate → 7,8-Dihydrofolate + dTMP  (cytosol)
   Genes: 1158547.3.1700_20.peg

23. DTMP Kinase (DTMPK), EC 2.7.4.12, 2.7.4.13, 2.7.4.9
   ATP + dTMP → ADP + dTDP  (cytosol)
   Genes: U9Q_RS14415

24. adenylate kinase (dTTP) (ADK10)
   AMP + dTTP ⇌ ADP + dTDP  (cytosol)
   Genes: 1158547.3.124_17.peg

25. Nucleoside-Diphosphate Kinase (ATP:dTDP) (NDPK4), EC 2.7.4.6
   ATP + dTDP ⇌ ADP + dTTP  (cytosol)
   Genes: U9Q_RS13940

26. Deoxyuridine Phosphorylase (DURIPP), EC 2.4.2.1, 2.4.2.2, 2.4.2.3, 2.4.2.4
   Deoxyuridine + phosphate ⇌ 2-Deoxy-D-ribose 1-phosphate + uracil  (cytosol)
   Genes: (U9Q_RS04075 or U9Q_RS04080) or U9Q_RS04035

27. Nucleoside-Diphosphate Kinase (ATP:GDP) (NDPK1), EC 2.7.4.6
   ATP + GDP ⇌ ADP + GTP  (cytosol)
   Genes: U9Q_RS13940

28. Nucleoside-Diphosphate Kinase (ATP:UDP) (NDPK2), EC 2.7.4.6
   ATP + UDP ⇌ ADP + UTP  (cytosol)
   Genes: 1158547.3.625_16.peg

29. CTP Synthase (NH3) (CTPS1), EC 6.3.4.2
   ATP + Ammonium + UTP → ADP + CTP + 2 H+ + phosphate  (cytosol)
   Genes: U9Q_RS14320

30. UTPcytidine 5-phosphotransferase (CYTDK4), EC 2.7.1.48
   Cytidine + UTP → CMP + H+ + UDP  (cytosol)
   Genes: U9Q_RS04680

31. ribonucleoside-triphosphate reductase (UTP) (RNTR4), EC 1.17.4.2
   Reduced thioredoxin + UTP → dUTP + H2O + Oxidized thioredoxin  (cytosol)
   Genes: U9Q_RS14455

32. adenylate kinase (dUTP) (ADK11)
   AMP + dUTP ⇌ ADP + dUDP  (cytosol)
   Genes: 1158547.3.124_17.peg

33. Nucleoside-Diphosphate Kinase (ATP:dUDP) (NDPK6), EC 2.7.4.6
   ATP + dUDP ⇌ ADP + dUTP  (cytosol)
   Genes: U9Q_RS13940

34. Uridine triphosphate:AMP phosphotransferase (UTPATPT), EC 2.7.4.10
   AMP + UTP ⇌ ADP + UDP  (cytosol)
   Genes: 1158547.3.124_17.peg

35. Purine-Nucleoside Phosphorylase (Adenosine) (PUNP1), EC 2.4.2.1
   Adenosine + phosphate ⇌ Adenine + alpha-D-Ribose 1-phosphate  (cytosol)
   Genes: U9Q_RS04080 or U9Q_RS04075

36. adenine deaminase (ADD), EC 3.5.4.2
   Adenine + H2O + H+ → Hypoxanthine + Ammonium  (cytosol)
   Genes: U9Q_RS13005

37. Purine-Nucleoside Phosphorylase (Xanthosine) (PUNP7), EC 2.4.2.-, 2.4.2.1
   phosphate + xanthosine ⇌ alpha-D-Ribose 1-phosphate + Xanthine  (cytosol)
   Genes: U9Q_RS04075 or U9Q_RS04080

38. Ribonucleoside-Diphosphate Reductase (ADP) (RNDR1), EC 1.17.4.1
   ADP + Reduced thioredoxin → dADP + H2O + Oxidized thioredoxin  (cytosol)
   Genes: U9Q_RS12620 and U9Q_RS14030 and U9Q_RS12625

39. Ribonucleoside-Diphosphate Reductase (GDP) (RNDR2), EC 1.17.4.1
   GDP + Reduced thioredoxin → dGDP + H2O + Oxidized thioredoxin  (cytosol)
   Genes: U9Q_RS12620 and U9Q_RS14030 and U9Q_RS12625

40. adenylate kinase (dGTP) (ADK9)
   AMP + dGTP ⇌ ADP + dGDP  (cytosol)
   Genes: 1158547.3.124_17.peg

41. Deoxyguanylate Kinase (dGMP:ATP) (DGK1), EC 2.7.4.12, 2.7.4.13, 2.7.4.8
   ATP + dGMP ⇌ ADP + dGDP  (cytosol)
   Genes: U9Q_RS08350 or U9Q_RS18015

42. Nucleoside-Diphosphate Kinase (ATP:dGDP) (NDPK5), EC 2.7.4.6
   ATP + dGDP ⇌ ADP + dGTP  (cytosol)
   Genes: U9Q_RS13940

43. Nucleoside triphosphate tripolyhydrolase (NTPTP1), EC 3.1.5.1
   dGTP + H2O → Deoxyguanosine + triphosphate(5-)  (cytosol)
   Genes: U9Q_RS11225

44. ATP:Deoxyguanosine 5-Phosphotransferase (r0456), EC 2.7.1.113
   ATP + Deoxyguanosine → ADP + dGMP + H+  (cytosol)
   Genes: (U9Q_RS05825 or U9Q_RS13900 or U9Q_RS04945) and (U9Q_RS04945 or U9Q_RS13900 or U9Q_RS05825)

45. adenylate kinase (Inorganic triphosphate) (ADK2), EC 2.7.4.3
   AMP + triphosphate(5-) ⇌ ADP + Diphosphate  (cytosol)
   Genes: U9Q_RS04230

46. Ribonucleoside-Diphosphate Reductase (UDP) (RNDR4), EC 1.17.4.1
   Reduced thioredoxin + UDP → dUDP + H2O + Oxidized thioredoxin  (cytosol)
   Genes: U9Q_RS14030 and U9Q_RS12620 and U9Q_RS12625

47. ribonucleoside-triphosphate reductase (ATP) (RNTR1), EC 1.17.4.2
   ATP + Reduced thioredoxin → dATP + H2O + Oxidized thioredoxin  (cytosol)
   Genes: U9Q_RS14455

48. ribonucleoside-triphosphate reductase (GTP) (RNTR2), EC 1.17.4.2
   GTP + Reduced thioredoxin → dGTP + H2O + Oxidized thioredoxin  (cytosol)
   Genes: U9Q_RS14455

49. Sulfate Adenylyltransferase (SADT), EC 2.7.7.4
   ATP + H+ + sulfate → 5-adenylyl sulfate(2-) + Diphosphate  (cytosol)
   Genes: 1158547.3.1337_11.peg

50. Thymidine Kinase (ATP:Thymidine) (TMDK1), EC 2.7.1.145, 2.7.1.21
   ATP + Thymidine → ADP + dTMP + H+  (cytosol)
   Genes: U9Q_RS12240

51. uridylate kinase (UMP) (URIDK1), EC 2.7.4.22
   ATP + UMP → ADP + UDP  (cytosol)
   Genes: 1158547.3.2258_15.peg

52. Adenylosuccinate Synthase (ADSS), EC 6.3.4.4
   L-aspartate + GTP + IMP → N6-(1,2-Dicarboxyethyl)-AMP + GDP + 2 H+ + phosphate  (cytosol)
   Genes: 1158547.3.31.peg

53. ITPcytidine 5-phosphotransferase (CYTDK3), EC 2.7.4.14
   Cytidine + ITP(3-) → CMP + H+ + IDP(3-)  (cytosol)
   Genes: U9Q_RS06830

54. Nucleoside-Diphosphate Kinase (ATP:IDP) (NDPK9), EC 2.7.4.6
   ATP + IDP(3-) ⇌ ADP + ITP(3-)  (cytosol)
   Genes: U9Q_RS13940

55. Guanylate Kinase (GMP:ATP) (GK1), EC 2.7.4.8
   ATP + GMP ⇌ ADP + GDP  (cytosol)
   Genes: U9Q_RS18015 or U9Q_RS08350

56. GMP Reductase (GMPR), EC 1.7.1.7
   GMP + 2 H+ + NADPH → IMP + NADP+ + Ammonium  (cytosol)
   Genes: 1158547.3.1800.peg

57. IMP Dehydrogenase (IMPD), EC 1.1.1.205
   H2O + IMP + NAD+ → H+ + NADH + Xanthosine 5-phosphate  (cytosol)
   Genes: 1158547.3.80_19.peg

58. GMP Synthase (GMPS2), EC 6.3.5.2
   ATP + L-glutamine + H2O + Xanthosine 5-phosphate → AMP + L-glutamate + GMP + 2 H+ + Diphosphate  (cytosol)
   Genes: 1158547.3.4_17.peg

Genes: U9Q_RS13005, 1158547.3.124_17.peg, U9Q_RS04230, U9Q_RS12810, U9Q_RS13530, 1158547.3.31.peg, U9Q_RS14320, U9Q_RS04680, U9Q_RS06830, U9Q_RS13900, U9Q_RS05825, U9Q_RS04945, U9Q_RS08350, U9Q_RS18015, U9Q_RS14415, U9Q_RS12240, U9Q_RS04075, U9Q_RS04080, U9Q_RS04035, 1158547.3.1800.peg, 1158547.3.4_17.peg, 1158547.3.80_19.peg, U9Q_RS13940, 1158547.3.625_16.peg, U9Q_RS11225, U9Q_RS12620, U9Q_RS14030, U9Q_RS12625, U9Q_RS14455, 1158547.3.1337_11.peg, 1158547.3.1700_20.peg, 1158547.3.2258_15.peg